Organism: Bacteroides xylanisolvens SD CC 2a
Category: Metabolite Pathway / Metabolic
Propagated by homology from SMP0002096

Description:
The most common pathway for methylglyoxal detoxification is the glyoxalase system, which is composed of two enzymes that together convert methylglyoxal to (R)-lactate in the presence of glutathione. However, in E. coli, a single enzyme, glyoxalase III, catalyzes this conversion in a single step without involvement of glutathione. Activity of glyoxalase III increases at the transition to stationary phase and expression is dependent on RpoS, suggesting that this pathway may be important during stationary phase. (EcoCyc)

Pathway: Methylglyoxal Degradation II (SMP0531403)